Cardiolipin Biosynthesis CL(a-13:0/15:0/15:0/23:0) (SMP0231980)

Organism: Homo sapiens
Category: Metabolite Pathway / Metabolic

Summary
Cardiolipin (CL) is an important component of the inner mitochondrial membrane where it constitutes about 20% of the total lipid composition. It is essential for the optimal function of numerous enzymes that are involved in mitochondrial energy metabolism (Wikipedia). Cardiolipin biosynthesis occurs mainly in the mitochondria, but there also exists an alternative synthesis route for CDP-diacylglycerol that takes place in the endoplasmic reticulum. This second route may supplement this pathway. All membrane-localized enzymes are coloured dark green in the image. First, dihydroxyacetone phosphate (or glycerone phosphate) from glycolysis is used by the cytosolic enzyme glycerol-3-phosphate dehydrogenase [NAD(+)] to synthesize sn-glycerol 3-phosphate. Second, the mitochondrial outer membrane enzyme glycerol-3-phosphate acyltransferase esterifies an acyl-group to the sn-1 position of sn-glycerol 3-phosphate to form 1-acyl-sn-glycerol 3-phosphate (lysophosphatidic acid or LPA). Third, the enzyme 1-acyl-sn-glycerol-3-phosphate acyltransferase converts LPA into phosphatidic acid (PA or 1,2-diacyl-sn-glycerol 3-phosphate) by esterifying an acyl-group to the sn-2 position of the glycerol backbone. PA is then transferred to the inner mitochondrial membrane to continue cardiolipin synthesis. Fourth, magnesium-dependent phosphatidate cytidylyltransferase catalyzes the conversion of PA into CDP-diacylglycerol. Fifth, CDP-diacylglycerol--glycerol-3-phosphate 3-phosphatidyltransferase synthesizes phosphatidylglycerophosphate (PGP). Sixth, phosphatidylglycerophosphatase and protein-tyrosine phosphatase dephosphorylates PGP to form phosphatidylglycerol (PG). Last, cardiolipin synthase catalyzes the synthesis of cardiolipin by transferring a phosphatidyl group from a second CDP-diacylglycerol to PG. It requires a divalent metal cation cofactor.

Reactions among these elements
1. Dihydroxyacetone phosphate + NADH => Glycerol 3-phosphate + NAD; catalyst: Glycerol-3-phosphate dehydrogenase [NAD(+)], cytoplasmic (GPD1)
2. Anteisotridecanoyl-CoA + Glycerol 3-phosphate => Coenzyme A + LysoPA(a-13:0/0:0); catalyst: Glycerol-3-phosphate acyltransferase (GPAM)

Proteins
Glycerol-3-phosphate dehydrogenase [NAD(+)], cytoplasmic (GPD1, P21695); 1-Acyl-sn-glycerol-3-phosphate acyltransferase epsilon (AGPAT5, Q9NUQ2); Phosphatidate cytidylyltransferase 2 (CDS2, O95674); CDP-diacylglycerol--glycerol-3-phosphate 3-phosphatidyltransferase, mitochondrial (PGS1, Q32NB8); Phosphatidylglycerophosphatase and protein-tyrosine phosphatase 1 (PTPMT1, Q8WUK0); Cardiolipin synthase (CRLS1, Q9UJA2); Glycerol-3-phosphate acyltransferase

Genes in the diagram
GPAM

Metabolites
Anteisotridecanoyl-CoA; Coenzyme A; Cytidine monophosphate; Cytidine triphosphate; Dihydroxyacetone phosphate; Glycerol 3-phosphate; Hydrogen Ion; LysoPA(a-13:0/0:0); NAD; NADH; Pentadecanoyl-CoA; PG(16:0/16:0); Phosphate; Pyrophosphate; Water

References
PMID 16678169, PMID 21173190, PMID 22409430, PMID 18238778, PMID 24549054, PMID 7772607, PMID 14702039, PMID 17974005